One subsystem of ec042 (PaulineGHG/aucomana), a genome-scale metabolic model of an organism or community that the file does not name: 4 reactions and 6 genes.

reaction | equation | compartment | EC | gene rule | PMID
(catalase-peroxidase (hydroperoxidase I) | 2 hydrogen peroxide => 2 H2O + dioxygen | cytosol | - | (EC042_4318) or (EC042_1897) | -
vitamin B12 transport periplasmic protein (putative glutathione peroxidase) | 2 glutathione + hydrogen peroxide => glutathione disulfide + 2 H2O | cytosol | - | EC042_1877 | -
Fenton reaction | hydrogen peroxide + Fe2+ => hydroxyl radical + OH- + Fe3+ | cytosol | - | - | -
superoxide dismutase [Cu-Zn] | 2 superoxide + 2 H+ => hydrogen peroxide + dioxygen | cytosol | - | (EC042_4281) or (EC042_1825) or (EC042_1816) | -

Subsystem: reactive oxygen species degradation